Mevalonate Branch of Isoprenoid Biosynthesis in Wolbachia sp.
Subsystem of Wolbachia_sp._endosymbiont_of_Drosophila_melanogaster_SEED_model (yw595/SEED), a genome-scale metabolic model of Wolbachia sp.. It holds 8 reactions and 5 genes.
The model file names no subsystems; reactions are grouped by the subsystem or pathway that their identifiers have in BiGG, VMH, KEGG or MetaCyc, so a group may be only a fragment of its pathway.

- NADPH + H+ + 1-Hydroxy-2-methyl-2-butenyl 4-diphosphate -> H2O + NADP + Isopentenyldiphosphate in the cytosol. isopentenyl-diphosphate:NAD(P)+ oxidoreductase (EC 1.17.1.2), encoded by peg.1149.
- 7 Isopentenyldiphosphate + trans,trans,cis-Geranylgeranyl diphosphate -> 7 PPi + Bactoprenyl diphosphate in the cytosol. di-trans,poly-cis-Decaprenyl-diphosphate:isopentenyl-diphosphate (EC 2.5.1.31), encoded by peg.470.
- Isopentenyldiphosphate + Farnesyldiphosphate -> PPi + trans,trans,cis-Geranylgeranyl diphosphate in the cytosol. Farnesyl diphosphate:Isopentenyl diphosphate farnesyl transferase (EC 2.5.1.-), encoded by peg.470.
- NADPH + H+ + 1-Hydroxy-2-methyl-2-butenyl 4-diphosphate -> H2O + NADP + DMAPP in the cytosol. dimethyallyl diphosphate:NADP+ oxidoreductase (EC 1.17.1.2), encoded by peg.1149.
- NADP + 2-C-methyl-D-erythritol4-phosphate <-> NADPH + H+ + 1-deoxy-D-xylulose5-phosphate in the cytosol. 1-Deoxy-D-xylulose-5-phosphate isomeroreductase (EC 1.1.1.267), encoded by peg.884.
- CTP + 2-C-methyl-D-erythritol4-phosphate <-> PPi + 4--cytidine5-diphospho-2-C-methyl-D-erythritol in the cytosol. CTP: 2-C-Methyl-D-erythritol 4-phosphate cytidylyltransferase (EC 2.7.7.60), encoded by peg.1025.
- ATP + 4--cytidine5-diphospho-2-C-methyl-D-erythritol <-> ADP + 2-phospho-4--cytidine5-diphospho-2-C-methyl-D-erythritol in the cytosol. ATP: 4-(Cytidine 5'-diphospho)-2-C-methyl-D-erythritol (EC 2.7.1.148), encoded by peg.320.
- 2-phospho-4--cytidine5-diphospho-2-C-methyl-D-erythritol <-> CMP + 2-C-methyl-D-erythritol2-4-cyclodiphosphate in the cytosol. 2-Phospho-4-(cytidine 5'-diphospho)-2-C-methyl-D-erythritol (EC 4.6.1.12), encoded by peg.1025.

Genes: peg.1025, peg.320, peg.1149, peg.470, peg.884